359786.13 (emmamglass/PATHGENN): Nitrotoluene degradation
Organism: Staphylococcus aureus subsp. aureus JH9
4 reactions and 2 genes.
The model file names no subsystems; reactions are grouped by the subsystem or pathway that their identifiers have in BiGG, VMH, KEGG or MetaCyc, so a group may be only a fragment of its pathway.
Gene identifiers with a prefix, such as mmw:Mmwyl1_3894, appear to be sequence matches in KEGG and can belong to other species.

reaction | equation | compartment | EC | gene rule | PMID
rxn07804_c: rxn07804 | Trinitrotoluene + 2 NADPH + 2 H+ <-> 4-Hydroxylamino-2,6-dinitrotoluene + H2O + 2 NADP | cytosol | 1.-.-.- | mmw:Mmwyl1_3894 | -
rxn07807_c: rxn07807 | 2 NADH + 2 H+ + Trinitrotoluene <-> H2O + 2 NAD + 4-Hydroxylamino-2,6-dinitrotoluene | cytosol | 1.-.-.- | mmw:Mmwyl1_3894 | -
rxn07832_c: rxn07832 | 2 NADH + 2 H+ + Trinitrotoluene <-> 2-Hydroxylamino-4,6-dinitrotoluene + H2O + 2 NAD | cytosol | 1.-.-.- | mmw:Mmwyl1_3894 | -
rxn07826_c: acetyl-CoA:2,4-diamino-6-nitrotoluene N-acetyltransferase | 2,4-Diamino-6-nitrotoluene + Acetyl-CoA -> 4-Acetamido-2-amino-6-nitrotoluene + CoA | cytosol | 2.3.1.5 | pbj:VN24_21995 | -